One subsystem of GCA_013304445.1 (dienerlab/2026_strain_course), a genome-scale metabolic model of an organism or community that the file does not name: 3 reactions and 4 genes.

1. ATP:L-aspartate 4-phosphotransferase, EC 2.7.2.4
   ATP + L-Aspartate <=> ADP + 4-Phospho-L-aspartate  (cytosol)
   Genes: JAAITA010000012_1_52 or JAAITA010000027_1_17

2. L-Aspartate-4-semialdehyde:NADP+ oxidoreductase (phosphorylating), EC 1.2.1.11
   Phosphate + NADP + L-Aspartate4-semialdehyde <=> H+ + NADPH + 4-Phospho-L-aspartate  (cytosol)
   Genes: JAAITA010000012_1_87

3. L-Aspartate-4-semialdehyde hydro-lyase (adding pyruvate and cyclizing), EC 4.3.3.7
   Pyruvate + L-Aspartate4-semialdehyde => H2O + H+ + (2S,4S)-4-Hydroxy-2,3,4,5-tetrahydrodipicolinate  (cytosol)
   Genes: JAAITA010000025_1_16

Subsystem: dipicolinate biosynthesis